EMBL GEMs Laribacter hongkongensis HLHK9: Citric Acid Cycle
Organism: Laribacter hongkongensis HLHK9
9 reactions and 12 genes.
The model file names no subsystems; reactions are grouped by the subsystem or pathway that their identifiers have in BiGG, VMH, KEGG or MetaCyc, so a group may be only a fragment of its pathway.

1. Oxoglutarate dehydrogenase (dihydrolipoamide S-succinyltransferase) (AKGDb), EC 2.3.1.61
   Coenzyme A + S Succinyldihydrolipoamide → Succinyl-CoA + Dihydrolipoamide  (cytosol)
   Genes: WP_012697883.1

2. Succinyl-CoA synthetase (ADP-forming) (SUCOAS), EC 6.2.1.5
   ATP + Coenzyme A + Succinate ⇌ ADP + Phosphate + Succinyl-CoA  (cytosol)
   Genes: WP_012697879.1 and WP_012697880.1

3. 2-Oxogluterate dehydrogenase (AKGDH), EC 2.3.1.61
   2-Oxoglutarate + Coenzyme A + Nicotinamide adenine dinucleotide → CO2 + Nicotinamide adenine dinucleotide - reduced + Succinyl-CoA  (cytosol)
   Genes: (WP_012695622.1 and WP_012697883.1 and WP_012697884.1) or (WP_012697881.1 and WP_012697883.1 and WP_012697884.1)

4. Fumarase (FUM), EC 4.2.1.2
   Fumarate + H2O ⇌ L-Malate  (cytosol)
   Genes: WP_012695980.1 or WP_012698009.1

5. Malate dehydrogenase (MDH), EC 1.1.1.37
   L-Malate + Nicotinamide adenine dinucleotide ⇌ H+ + Nicotinamide adenine dinucleotide - reduced + Oxaloacetate  (cytosol)
   Genes: WP_012697891.1

6. Citrate synthase (CS), EC 2.3.3.3
   Acetyl-CoA + H2O + Oxaloacetate → Citrate + Coenzyme A + H+  (cytosol)
   Genes: WP_012697885.1

7. Aconitase (ACONT), EC 4.2.1.3
   Citrate ⇌ Isocitrate  (cytosol)
   Genes: WP_012697621.1 or WP_012697623.1

8. Aconitase (half-reaction B, Isocitrate hydro-lyase) (ACONTb), EC 4.2.1.3
   Cis-Aconitate + H2O ⇌ Isocitrate  (cytosol)
   Genes: WP_012697621.1 or WP_012697623.1

9. Aconitase (half-reaction A, Citrate hydro-lyase) (ACONTa), EC 4.2.1.3
   Citrate ⇌ Cis-Aconitate + H2O  (cytosol)
   Genes: WP_012697621.1 or WP_012697623.1

Genes: WP_012697621.1, WP_012697623.1, WP_012697883.1, WP_012695622.1, WP_012697884.1, WP_012697881.1, WP_012697885.1, WP_012695980.1, WP_012698009.1, WP_012697891.1, WP_012697879.1, WP_012697880.1